One subsystem of AGORA2 Bacillus sp B jedd, a genome-scale metabolic model of Bacillus sp B jedd, version 2.01: 14 reactions and 8 genes.

- Glyceraldehyde 3-phosphate + proton + Pyruvate → Carbon dioxide + 1-deoxy-D-xylulose 5-phosphate in the cytosol. 1-deoxy-D-xylulose 5-phosphate synthase (EC 4.1.3.37), encoded by BN1002_RS12755.
- 1-deoxy-D-xylulose 5-phosphate + proton + Nicotinamide adenine dinucleotide phosphate - reduced ⇌ 2-C-methyl-D-erythritol 4-phosphate + Nicotinamide adenine dinucleotide phosphate in the cytosol. 1-deoxy-D-xylulose reductoisomerase, reversible (EC 1.1.1.267), encoded by BN1002_RS08055.
- 2-C-methyl-D-erythritol 4-phosphate + CTP + proton → 4-(cytidine 5-diphospho)-2-C-methyl-D-erythritol + Diphosphate in the cytosol. 2-C-methyl-D-erythritol 4-phosphate cytidylyltransferase (EC 2.7.7.60), encoded by BN1002_RS00040.
- 4-(cytidine 5-diphospho)-2-C-methyl-D-erythritol + ATP → 2-phospho-4-(cytidine 5-diphospho)-2-C-methyl-D-erythritol + ADP + proton in the cytosol. 4-(cytidine 5-diphospho)-2-C-methyl-D-erythritol kinase (EC 2.7.1.148), encoded by BN1002_RS21560.
- 2-phospho-4-(cytidine 5-diphospho)-2-C-methyl-D-erythritol → 2-C-methyl-D-erythritol 2,4-cyclodiphosphate + CMP in the cytosol. 2-C-methyl-D-erythritol 2,4-cyclodiphosphate synthase (EC 4.6.1.12), encoded by BN1002_RS00045.
- 2-C-methyl-D-erythritol 2,4-cyclodiphosphate + Nicotinamide adenine dinucleotide - reduced → 1-hydroxy-2-methyl-2-(E)-butenyl 4-diphosphate + Water + Nicotinamide adenine dinucleotide in the cytosol. 2C-methyl-D-erythritol 2,4 cyclodiphosphate dehydratase (EC 1.17.7.1), no gene assigned.
- 1-hydroxy-2-methyl-2-(E)-butenyl 4-diphosphate + proton + Nicotinamide adenine dinucleotide - reduced → Dimethylallyl diphosphate + Water + Nicotinamide adenine dinucleotide in the cytosol. 1-hydroxy-2-methyl-2-(E)-butenyl 4-diphosphate reductase (dmpp) (EC 1.17.1.2), encoded by BN1002_RS13230.
- 1-hydroxy-2-methyl-2-(E)-butenyl 4-diphosphate + proton + Nicotinamide adenine dinucleotide phosphate - reduced → Water + Isopentenyl diphosphate + Nicotinamide adenine dinucleotide phosphate in the cytosol. isopentenyl-diphosphateNAD(P)+ oxidoreductase (EC 1.17.1.2), encoded by BN1002_RS13230.
- 2-trans,6-trans,10-trans-geranylgeranyl diphosphate(3-) + Isopentenyl diphosphate → all-trans-Pentaprenyl diphosphate + Diphosphate in the cytosol. geranylgeranyltranstransferase (EC 2.5.1.81), encoded by BN1002_RS12100 or BN1002_RS12110.
- Isopentenyl diphosphate + all-trans-Pentaprenyl diphosphate → all-trans-Hexaprenyl diphosphate + Diphosphate in the cytosol. trans-pentaprenyltranstransferase (EC 2.5.1.90), encoded by BN1002_RS12100 or BN1002_RS12110.
- all-trans-Hexaprenyl diphosphate + Isopentenyl diphosphate → all-trans-Heptaprenyl diphosphate + Diphosphate in the cytosol. trans-hexaprenyltranstransferase (EC 2.5.1.30), encoded by BN1002_RS12110 and BN1002_RS12100.
- all-trans-Heptaprenyl diphosphate + Isopentenyl diphosphate → all-trans-Octaprenyl diphosphate + Diphosphate in the cytosol. all-trans-Heptaprenyltransferase (EC 2.5.1.90), no gene assigned.
- 7 Isopentenyl diphosphate + trans,trans,cis-Geranylgeranyl diphosphate → 7 Diphosphate + Undecaprenyl diphosphate in the cytosol. di-trans,poly-cis-Decaprenyl-diphosphate:isopentenyl-diphosphate (EC 2.5.1.31), no gene assigned.
- Farnesyl diphosphate + 4 Isopentenyl diphosphate → all-trans-Heptaprenyl diphosphate + 4 Diphosphate in the cytosol. prenyl transferase (EC 2.5.1.30), encoded by BN1002_RS12100 or BN1002_RS12110.

Genes: BN1002_RS21560, BN1002_RS13230, BN1002_RS08055, BN1002_RS12755, BN1002_RS12100, BN1002_RS12110, BN1002_RS00045, BN1002_RS00040

Subsystem: Terpenoid backbone biosynthesis